Lysine metabolism in Enterococcus faecium Aus0004
Subsystem of AGORA2 Enterococcus faecium Aus0004, a genome-scale metabolic model of Enterococcus faecium Aus0004, version 2.01. It holds 9 reactions and 11 genes.

reaction | equation | compartment | EC | gene rule | PMID
Lysine biosynthesis AAA pathway 2/AcetylCoA to Lysine | N2-Acetyl-L-aminoadipyl-delta-phosphate + NADPH => N2-Acetyl-L-aminoadipate semialdehyde + NADP+ + phosphate | cytosol | - | EFAU004_RS02335 or E6A31_RS02070 | -
N2-(D-1-carboxylethyl)-L-lysine:NADP+ oxidoreductase (L-lysine-forming) | H2O + Lysopine + NADP+ <=> H+ + L-lysine + NADPH + Pyruvate | cytosol | - | EFAU004_RS13260 or WP_002296027.1 | -
lysine decarboxylase | H+ + L-lysine => 1,5-Diaminopentane + CO2 | cytosol | 4.1.1.18 | - | -
4-hydroxy-tetrahydrodipicolinate synthase | L-Aspartate 4-semialdehyde + Pyruvate <=> 4-hydroxy-tetrahydrodipicolinate + H2O + H+ | cytosol | - | 1155766.14.480.peg | -
4-hydroxy-tetrahydrodipicolinate reductase | 4-hydroxy-tetrahydrodipicolinate + H+ + NADH <=> H2O + NAD+ + 2,3,4,5-Tetrahydrodipicolinate | cytosol | - | 1155766.14.481.peg | -
L,L-diaminopimelate aminotransferase (irreversible) | L-glutamate + H2O + H+ + 2,3,4,5-Tetrahydrodipicolinate => LL-2,6-Diaminoheptanedioate + 2-Oxoglutarate | cytosol | - | 1155766.14.482.peg | -
diaminopimelate epimerase | LL-2,6-Diaminoheptanedioate <=> meso-2,6-Diaminoheptanedioate | cytosol | 5.1.1.7 | WP_014386981.1 or EFAU004_RS02315 | -
Acetyl-L,L-diaminopimelate aminotransferase | 2-Oxoglutarate + N6-Acetyl-LL-2,6-diaminoheptanedioate <=> N Acetyl L 2 amino 6 oxopimelate + L-glutamate | cytosol | 2.6.1.- | 1155766.14.485.peg | -
N-acetyl-L,L-diaminopimelate deacetylase irreversible | H2O + N6-Acetyl-LL-2,6-diaminoheptanedioate => LL-2,6-Diaminoheptanedioate + Acetate | cytosol | - | 1155766.14.479_17.peg | -

Genes: 1155766.14.482.peg, 1155766.14.481.peg, 1155766.14.480.peg, EFAU004_RS02335, E6A31_RS02070, 1155766.14.485.peg, EFAU004_RS13260, WP_002296027.1, 1155766.14.479_17.peg, WP_014386981.1, EFAU004_RS02315